# Metabolic pathways - Actinomyces israelii (part 2 of 6)
KEGG pathway air01100
Organism: Actinomyces israelii (Prokaryotes > Bacteria > Actinomycetota > Actinomyces)
Projected from a reference pathway through KEGG orthologs, so not all of it need apply to this organism.

## Methionine biosynthesis, aspartate => homoserine => methionine (module M00017, complete in this genome)
3. L-Aspartate 4-semialdehyde <=> L-Homoserine. L-Homoserine + NAD+ <=> L-Aspartate 4-semialdehyde + NADH + H+ (R01773, EC 1.1.1.3). Catalysed by homoserine dehydrogenase: hom (AIF0345_0962), hom (NCTC12972_00287). Alternatively: L-Homoserine + NADP+ <=> L-Aspartate 4-semialdehyde + NADPH + H+ (R01775, EC 1.1.1.3). Catalysed by homoserine dehydrogenase: hom.
4. L-Homoserine <=> O-Succinyl-L-homoserine. Succinyl-CoA + L-Homoserine <=> CoA + O-Succinyl-L-homoserine (R01777, EC 2.3.1.46). Catalysed by homoserine O-acetyltransferase/O-succinyltransferase: metXA (AIF0345_2740), metX (NCTC12972_01551).
5. O-Succinyl-L-homoserine <=> L-Cystathionine. O-Succinyl-L-homoserine + L-Cysteine <=> L-Cystathionine + Succinate (R03260, EC 2.5.1.48). Catalysed by cystathionine gamma-synthase: metI (AIF0345_3110).
6. From the product of step 3: L-Homoserine <=> O-Phospho-L-homoserine. ATP + L-Homoserine <=> ADP + O-Phospho-L-homoserine (R01771, EC 2.7.1.39). Catalysed by homoserine kinase: thrB (AIF0345_0963), thrB (NCTC12972_00288).
7. O-Phospho-L-homoserine <=> L-Cystathionine. Reaction R13363. No gene is listed for this step.
8. L-Cystathionine <=> L-Homocysteine. L-Cystathionine + H2O <=> L-Homocysteine + Ammonia + Pyruvate (R01286, EC 4.4.1.13). Catalysed by cysteine-S-conjugate beta-lyase: patB_1 (AIF0345_3109), patB_2 (AIF0345_3127), patB (NCTC12972_00557).
9. L-Homocysteine <=> L-Methionine. 5-Methyltetrahydropteroyltri-L-glutamate + L-Homocysteine <=> Tetrahydropteroyltri-L-glutamate + L-Methionine (R04405, EC 2.1.1.14). Catalysed by 5-methyltetrahydropteroyltriglutamate--homocysteine methyltransferase: metE (AIF0345_0479), metE (NCTC12972_01714).

## C5 isoprenoid biosynthesis, non-mevalonate pathway (module M00096, complete in this genome)
1. D-Glyceraldehyde 3-phosphate + Pyruvate <=> 1-Deoxy-D-xylulose 5-phosphate. Pyruvate + D-Glyceraldehyde 3-phosphate <=> 1-Deoxy-D-xylulose 5-phosphate + CO2 (R05636, EC 2.2.1.7). Catalysed by 1-deoxy-D-xylulose-5-phosphate synthase: dxs (AIF0345_1546), dxs (NCTC12972_00740).
2. 1-Deoxy-D-xylulose 5-phosphate <=> 2-C-Methyl-D-erythritol 4-phosphate. 2-C-Methyl-D-erythritol 4-phosphate + NADP+ <=> 1-Deoxy-D-xylulose 5-phosphate + NADPH + H+ (R05688, EC 1.1.1.267). Catalysed by 1-deoxy-D-xylulose-5-phosphate reductoisomerase: dxr (AIF0345_2112), dxr (NCTC12972_01158).
3. 2-C-Methyl-D-erythritol 4-phosphate <=> 4-(Cytidine 5'-diphospho)-2-C-methyl-D-erythritol. 2-C-Methyl-D-erythritol 4-phosphate + CTP <=> 4-(Cytidine 5'-diphospho)-2-C-methyl-D-erythritol + Diphosphate (R05633, EC 2.7.7.60). Catalysed by 2-C-methyl-D-erythritol 4-phosphate cytidylyltransferase: ispD (AIF0345_0381), ispD (NCTC12972_02129).
4. 4-(Cytidine 5'-diphospho)-2-C-methyl-D-erythritol <=> 2-Phospho-4-(cytidine 5'-diphospho)-2-C-methyl-D-erythritol. 4-(Cytidine 5'-diphospho)-2-C-methyl-D-erythritol + ATP <=> 2-Phospho-4-(cytidine 5'-diphospho)-2-C-methyl-D-erythritol + ADP (R05634, EC 2.7.1.148). Catalysed by 4-diphosphocytidyl-2-C-methyl-D-erythritol kinase: ispE (AIF0345_0551), ispE (NCTC12972_00001).
5. 2-Phospho-4-(cytidine 5'-diphospho)-2-C-methyl-D-erythritol <=> 2-C-Methyl-D-erythritol 2,4-cyclodiphosphate. 2-Phospho-4-(cytidine 5'-diphospho)-2-C-methyl-D-erythritol <=> 2-C-Methyl-D-erythritol 2,4-cyclodiphosphate + CMP (R05637, EC 4.6.1.12). Catalysed by 2-C-methyl-D-erythritol 2,4-cyclodiphosphate synthase: ispF (AIF0345_2993), ispF (NCTC12972_01762).
6. 2-C-Methyl-D-erythritol 2,4-cyclodiphosphate <=> 1-Hydroxy-2-methyl-2-butenyl 4-diphosphate. 2-C-Methyl-D-erythritol 2,4-cyclodiphosphate + 2 Reduced ferredoxin <=> 1-Hydroxy-2-methyl-2-butenyl 4-diphosphate + H2O + 2 Oxidized ferredoxin (R08689, EC 1.17.7.1). Catalysed by (E)-4-hydroxy-3-methylbut-2-enyl-diphosphate synthase: ispG (AIF0345_2110), ispG (NCTC12972_01156). Alternatively: 1-Hydroxy-2-methyl-2-butenyl 4-diphosphate + H2O + Oxidized flavodoxin <=> 2-C-Methyl-D-erythritol 2,4-cyclodiphosphate + Reduced flavodoxin (R10859, EC 1.17.7.3). Catalysed by (E)-4-hydroxy-3-methylbut-2-enyl-diphosphate synthase: ispG.
7. 1-Hydroxy-2-methyl-2-butenyl 4-diphosphate <=> Isopentenyl diphosphate. 1-Hydroxy-2-methyl-2-butenyl 4-diphosphate + 2 Reduced ferredoxin + 2 H+ <=> Isopentenyl diphosphate + 2 Oxidized ferredoxin + H2O (R05884, EC 1.17.7.4). Catalysed by 4-hydroxy-3-methylbut-2-en-1-yl diphosphate reductase: ispH2 (AIF0345_0618), ispH (NCTC12972_00066).
8. Isopentenyl diphosphate <=> Dimethylallyl diphosphate (R01123, EC 5.3.3.2). Catalysed by isopentenyl-diphosphate Delta-isomerase: fni (AIF0345_2102).

## Deoxyribonucleotide biosynthesis, ADP/GDP/CDP/UDP => dATP/dGTP/dCTP/dUTP (module M00053, complete in this genome)
1. ADP <=> dADP. dADP + Thioredoxin disulfide + H2O <=> Thioredoxin + ADP (R02017, EC 1.17.4.1). Catalysed by ribonucleoside-diphosphate reductase alpha chain: nrdE2 (AIF0345_3185), nrdE2 (NCTC12972_01986); ribonucleoside-diphosphate reductase beta chain: nrdF2_1 (AIF0345_1081), nrdF2_2 (AIF0345_3169), nrdF2_1 (NCTC12972_00328), nrdF2_2 (NCTC12972_01999).
2. dADP <=> dATP. ATP + dADP <=> ADP + dATP (R01137, EC 2.7.4.6). Catalysed by nucleoside-diphosphate kinase: ndkA (AIF0345_2165), ndk (NCTC12972_01199).
3. New starting compound: GDP <=> dGDP. dGDP + Thioredoxin disulfide + H2O <=> GDP + Thioredoxin (R02019, EC 1.17.4.1). Catalysed by ribonucleoside-diphosphate reductase alpha chain: nrdE2; ribonucleoside-diphosphate reductase beta chain: nrdF2_1, nrdF2_2.
4. dGDP <=> dGTP. ATP + dGDP <=> ADP + dGTP (R01857, EC 2.7.4.6). Catalysed by nucleoside-diphosphate kinase: ndkA, ndk.
5. New starting compound: CDP <=> dCDP. dCDP + Thioredoxin disulfide + H2O <=> Thioredoxin + CDP (R02024, EC 1.17.4.1). Catalysed by ribonucleoside-diphosphate reductase alpha chain: nrdE2; ribonucleoside-diphosphate reductase beta chain: nrdF2_1, nrdF2_2.
6. dCDP <=> dCTP. ATP + dCDP <=> ADP + dCTP (R02326, EC 2.7.4.6). Catalysed by nucleoside-diphosphate kinase: ndkA, ndk.
7. New starting compound: UDP <=> dUDP. dUDP + Thioredoxin disulfide + H2O <=> Thioredoxin + UDP (R02018, EC 1.17.4.1). Catalysed by ribonucleoside-diphosphate reductase alpha chain: nrdE2; ribonucleoside-diphosphate reductase beta chain: nrdF2_1, nrdF2_2.
8. dUDP <=> dUTP. ATP + dUDP <=> ADP + dUTP (R02331, EC 2.7.4.6). Catalysed by nucleoside-diphosphate kinase: ndkA, ndk.

## Shikimate pathway, phosphoenolpyruvate + erythrose-4P => chorismate (module M00022, complete in this genome)
1. Phosphoenolpyruvate + D-Erythrose 4-phosphate <=> 2-Dehydro-3-deoxy-D-arabino-heptonate 7-phosphate. Phosphoenolpyruvate + D-Erythrose 4-phosphate + H2O <=> 2-Dehydro-3-deoxy-D-arabino-heptonate 7-phosphate + Orthophosphate (R01826, EC 2.5.1.54). Catalysed by 3-deoxy-7-phosphoheptulonate synthase: aroH (AIF0345_1877), aroH (NCTC12972_00974).
2. 2-Dehydro-3-deoxy-D-arabino-heptonate 7-phosphate <=> 3-Dehydroquinate. 2-Dehydro-3-deoxy-D-arabino-heptonate 7-phosphate <=> 3-Dehydroquinate + Orthophosphate (R03083, EC 4.2.3.4). Catalysed by shikimate kinase / 3-dehydroquinate synthase: aroB (AIF0345_1612), aroB (NCTC12972_00793).
3. 3-Dehydroquinate <=> 3-Dehydroshikimate. 3-Dehydroquinate <=> 3-Dehydroshikimate + H2O (R03084, EC 4.2.1.10). Catalysed by 3-dehydroquinate dehydratase I: quiB (AIF0345_0576), aroD (NCTC12972_00034).
4. 3-Dehydroshikimate <=> Shikimate. Shikimate + NADP+ <=> 3-Dehydroshikimate + NADPH + H+ (R02413, EC 1.1.1.25). Catalysed by shikimate dehydrogenase: sdhL (AIF0345_3115).
5. Shikimate <=> Shikimate 3-phosphate. ATP + Shikimate <=> ADP + Shikimate 3-phosphate (R02412, EC 2.7.1.71). Catalysed by shikimate kinase: aroK (AIF0345_1613), aroK (NCTC12972_00794); shikimate kinase / 3-dehydroquinate synthase: aroB.
6. Shikimate 3-phosphate <=> 5-O-(1-Carboxyvinyl)-3-phosphoshikimate. Phosphoenolpyruvate + Shikimate 3-phosphate <=> Orthophosphate + 5-O-(1-Carboxyvinyl)-3-phosphoshikimate (R03460, EC 2.5.1.19). Catalysed by 3-phosphoshikimate 1-carboxyvinyltransferase: aroA (AIF0345_0932), aroA (NCTC12972_00263).
7. 5-O-(1-Carboxyvinyl)-3-phosphoshikimate <=> Chorismate. 5-O-(1-Carboxyvinyl)-3-phosphoshikimate <=> Chorismate + Orthophosphate (R01714, EC 4.2.3.5). Catalysed by chorismate synthase: aroC (AIF0345_1611), aroC (NCTC12972_00792).

## UDP-MurNAc biosynthesis, Fru-6P => UDP-MurNAc (module M00995, complete in this genome)
1. D-Fructose 6-phosphate <=> D-Glucosamine 6-phosphate. L-Glutamine + D-Fructose 6-phosphate <=> L-Glutamate + D-Glucosamine 6-phosphate (R00768, EC 2.6.1.16). Catalysed by glutamine---fructose-6-phosphate transaminase (isomerizing): glmS (AIF0345_2476), glmS (NCTC12972_01398).
2. D-Glucosamine 6-phosphate <=> alpha-D-Glucosamine 1-phosphate. alpha-D-Glucosamine 1-phosphate <=> D-Glucosamine 6-phosphate (R02060, EC 5.4.2.10). Catalysed by phosphoglucosamine mutase: glmM (AIF0345_2479), glmM (NCTC12972_01400).
3. alpha-D-Glucosamine 1-phosphate <=> N-Acetyl-alpha-D-glucosamine 1-phosphate. Acetyl-CoA + alpha-D-Glucosamine 1-phosphate <=> CoA + N-Acetyl-alpha-D-glucosamine 1-phosphate (R05332, EC 2.3.1.157). Catalysed by bifunctional UDP-N-acetylglucosamine pyrophosphorylase / glucosamine-1-phosphate N-acetyltransferase: glmU (AIF0345_0556), glmU (NCTC12972_00015).
4. N-Acetyl-alpha-D-glucosamine 1-phosphate <=> UDP-N-acetyl-alpha-D-glucosamine. UTP + N-Acetyl-alpha-D-glucosamine 1-phosphate <=> Diphosphate + UDP-N-acetyl-alpha-D-glucosamine (R00416, EC 2.7.7.23). Catalysed by bifunctional UDP-N-acetylglucosamine pyrophosphorylase / glucosamine-1-phosphate N-acetyltransferase: glmU.
5. UDP-N-acetyl-alpha-D-glucosamine <=> UDP-N-acetyl-3-(1-carboxyvinyl)-D-glucosamine. Phosphoenolpyruvate + UDP-N-acetyl-alpha-D-glucosamine <=> UDP-N-acetyl-3-(1-carboxyvinyl)-D-glucosamine + Orthophosphate (R00660, EC 2.5.1.7). Catalysed by UDP-N-acetylglucosamine 1-carboxyvinyltransferase: murA1 (AIF0345_2002), murAA (NCTC12972_01130).
6. UDP-N-acetyl-3-(1-carboxyvinyl)-D-glucosamine <=> UDP-N-acetylmuramate. UDP-N-acetylmuramate + NAD+ <=> UDP-N-acetyl-3-(1-carboxyvinyl)-D-glucosamine + NADH + H+ (R03191, EC 1.3.1.98). Catalysed by UDP-N-acetylmuramate dehydrogenase: murB (AIF0345_2570), murB (NCTC12972_01507). Alternatively: UDP-N-acetylmuramate + NADP+ <=> UDP-N-acetyl-3-(1-carboxyvinyl)-D-glucosamine + NADPH + H+ (R03192, EC 1.3.1.98). Catalysed by UDP-N-acetylmuramate dehydrogenase: murB.

## Tryptophan biosynthesis, chorismate => tryptophan (module M00023, complete in this genome)
1. Chorismate <=> Anthranilate. Chorismate + Ammonia <=> Anthranilate + Pyruvate + H2O (R00985, EC 4.1.3.27). Catalysed by anthranilate synthase component I: trpE (AIF0345_1440); anthranilate synthase component II: trpG (AIF0345_1439). Alternatively: Chorismate + L-Glutamine <=> Anthranilate + Pyruvate + L-Glutamate (R00986, EC 4.1.3.27). Catalysed by anthranilate synthase component I: trpE; anthranilate synthase component II: trpG.
2. Anthranilate <=> N-(5-Phospho-D-ribosyl)anthranilate. Reaction R01073. No gene is listed for this step.
3. N-(5-Phospho-D-ribosyl)anthranilate <=> 1-(2-Carboxyphenylamino)-1-deoxy-D-ribulose 5-phosphate (R03509, EC 5.3.1.24). Catalysed by phosphoribosyl isomerase A: priA_1.
4. 1-(2-Carboxyphenylamino)-1-deoxy-D-ribulose 5-phosphate <=> Indoleglycerol phosphate. 1-(2-Carboxyphenylamino)-1-deoxy-D-ribulose 5-phosphate <=> Indoleglycerol phosphate + CO2 + H2O (R03508, EC 4.1.1.48). Catalysed by indole-3-glycerol phosphate synthase: trpC (AIF0345_1800), trpC (NCTC12972_00913).
5. Indoleglycerol phosphate <=> L-Tryptophan. L-Serine + Indoleglycerol phosphate <=> L-Tryptophan + D-Glyceraldehyde 3-phosphate + H2O (R02722, EC 4.2.1.20). Catalysed by tryptophan synthase alpha chain: trpA (AIF0345_1436); tryptophan synthase beta chain: trpB (NCTC12972_01111).

## Ornithine biosynthesis, glutamate => ornithine (module M00028, complete in this genome)
1. L-Glutamate <=> N-Acetyl-L-glutamate. Acetyl-CoA + L-Glutamate <=> CoA + N-Acetyl-L-glutamate (R00259, EC 2.3.1.1). Catalysed by amino-acid N-acetyltransferase: argA (AIF0345_2661); glutamate N-acetyltransferase / amino-acid N-acetyltransferase: argJ (NCTC12972_00649).
2. N-Acetyl-L-glutamate <=> N-Acetyl-L-glutamate 5-phosphate. ATP + N-Acetyl-L-glutamate <=> ADP + N-Acetyl-L-glutamate 5-phosphate (R02649, EC 2.7.2.8). Catalysed by acetylglutamate kinase: argB (AIF0345_1227), argB (NCTC12972_00650).
3. N-Acetyl-L-glutamate 5-phosphate <=> N-Acetyl-L-glutamate 5-semialdehyde. N-Acetyl-L-glutamate 5-semialdehyde + Orthophosphate + NADP+ <=> N-Acetyl-L-glutamate 5-phosphate + NADPH + H+ (R03443, EC 1.2.1.38). Catalysed by N-acetyl-gamma-glutamyl-phosphate reductase: argC (AIF0345_1225), argC (NCTC12972_00648).
4. N-Acetyl-L-glutamate 5-semialdehyde <=> N-Acetylornithine. N-Acetylornithine + 2-Oxoglutarate <=> N-Acetyl-L-glutamate 5-semialdehyde + L-Glutamate (R02283, EC 2.6.1.11). Catalysed by acetylornithine/N-succinyldiaminopimelate aminotransferase: argD.
5. N-Acetylornithine <=> L-Ornithine. N-Acetylornithine + L-Glutamate <=> L-Ornithine + N-Acetyl-L-glutamate (R02282, EC 2.3.1.35). Catalysed by glutamate N-acetyltransferase / amino-acid N-acetyltransferase: argJ.

## Guanine ribonucleotide biosynthesis, IMP => GDP,GTP (module M00050, complete in this genome)
1. IMP <=> Xanthosine 5'-phosphate. IMP + NAD+ + H2O <=> Xanthosine 5'-phosphate + NADH + H+ (R01130, EC 1.1.1.205). Catalysed by IMP dehydrogenase: NCTC12972_01378, guaB (NCTC12972_01380).
2. Xanthosine 5'-phosphate <=> GMP. ATP + Xanthosine 5'-phosphate + Ammonia <=> AMP + Diphosphate + GMP (R01230, EC 6.3.5.2). Catalysed by GMP synthase (glutamine-hydrolysing): guaA_1 (AIF0345_2399), guaA_2 (AIF0345_3081), AIF0345_3083, guaA_1 (NCTC12972_01009), guaA_2 (NCTC12972_01345), guaA_3 (NCTC12972_01812). Alternatively: ATP + Xanthosine 5'-phosphate + L-Glutamine + H2O <=> AMP + Diphosphate + GMP + L-Glutamate (R01231, EC 6.3.5.2). Catalysed by GMP synthase (glutamine-hydrolysing): guaA_1, guaA_2, AIF0345_3083, guaA_3.
3. GMP <=> GDP. ATP + GMP <=> ADP + GDP (R00332, EC 2.7.4.8). Catalysed by guanylate kinase: gmk (AIF0345_1625), gmk (NCTC12972_00807).
4. GDP <=> GTP. ATP + GDP <=> ADP + GTP (R00330, EC 2.7.4.6). Catalysed by nucleoside-diphosphate kinase: ndkA, ndk.

## Pyrimidine ribonucleotide biosynthesis, UMP => UDP/UTP,CDP/CTP (module M00052, complete in this genome)
1. UMP <=> UDP. ATP + UMP <=> ADP + UDP (R00158, EC 2.7.4.22). Catalysed by uridylate kinase: pyrH (AIF0345_2117), pyrH (NCTC12972_01165).
2. UDP <=> UTP. ATP + UDP <=> ADP + UTP (R00156, EC 2.7.4.6). Catalysed by nucleoside-diphosphate kinase: ndkA, ndk.
3. UTP <=> CTP. ATP + UTP + Ammonia <=> ADP + Orthophosphate + CTP (R00571, EC 6.3.4.2). Catalysed by CTP synthase: pyrG (AIF0345_1389). Alternatively: ATP + UTP + L-Glutamine + H2O <=> ADP + Orthophosphate + CTP + L-Glutamate (R00573, EC 6.3.4.2). Catalysed by CTP synthase: pyrG.
4. CTP <=> CDP. ATP + CDP <=> ADP + CTP (R00570, EC 2.7.4.6). Catalysed by nucleoside-diphosphate kinase: ndkA, ndk.

## Coenzyme A biosynthesis, pantothenate => CoA (module M00120, complete in this genome)
1. Pantothenate <=> D-4'-Phosphopantothenate. ATP + Pantothenate <=> ADP + D-4'-Phosphopantothenate (R03018, EC 2.7.1.33). Catalysed by type I pantothenate kinase: coaA (AIF0345_2477), coaA (NCTC12972_01399).
2. D-4'-Phosphopantothenate <=> (R)-4'-Phosphopantothenoyl-L-cysteine. CTP + D-4'-Phosphopantothenate + L-Cysteine <=> CMP + Diphosphate + (R)-4'-Phosphopantothenoyl-L-cysteine (R04231, EC 6.3.2.5). Catalysed by phosphopantothenoylcysteine decarboxylase / phosphopantothenate---cysteine ligase: coaBC (NCTC12972_00809).
3. (R)-4'-Phosphopantothenoyl-L-cysteine <=> Pantetheine 4'-phosphate. (R)-4'-Phosphopantothenoyl-L-cysteine <=> Pantetheine 4'-phosphate + CO2 (R03269, EC 4.1.1.36). Catalysed by phosphopantothenoylcysteine decarboxylase / phosphopantothenate---cysteine ligase: coaBC.
4. Pantetheine 4'-phosphate <=> Dephospho-CoA. ATP + Pantetheine 4'-phosphate <=> Diphosphate + Dephospho-CoA (R03035, EC 2.7.7.3). Catalysed by pantetheine-phosphate adenylyltransferase: coaD (AIF0345_1992), coaD (NCTC12972_01110).
5. Dephospho-CoA <=> CoA. ATP + Dephospho-CoA <=> ADP + CoA (R00130, EC 2.7.1.24). Catalysed by dephospho-CoA kinase: coaE (AIF0345_1789), coaE (NCTC12972_00905).

## Adenine ribonucleotide biosynthesis, IMP => ADP,ATP (module M00049, complete in this genome)
1. IMP <=> N6-(1,2-Dicarboxyethyl)-AMP. GTP + IMP + L-Aspartate <=> GDP + Orthophosphate + N6-(1,2-Dicarboxyethyl)-AMP (R01135, EC 6.3.4.4). Catalysed by adenylosuccinate synthase: purA (AIF0345_2890), purA (NCTC12972_01663).
2. N6-(1,2-Dicarboxyethyl)-AMP <=> AMP. N6-(1,2-Dicarboxyethyl)-AMP <=> Fumarate + AMP (R01083, EC 4.3.2.2). Catalysed by adenylosuccinate lyase: purB.
3. AMP <=> ADP. ATP + AMP <=> 2 ADP (R00127, EC 2.7.4.3). Catalysed by adenylate kinase: adk (AIF0345_2497), adk (NCTC12972_01417).
4. ADP <=> ATP. ATP + NDP <=> ADP + Nucleoside triphosphate (R00331, EC 2.7.4.6). Catalysed by nucleoside-diphosphate kinase: ndkA, ndk.

## C1-unit interconversion, prokaryotes (module M00140, complete in this genome)
1. Tetrahydrofolate <=> 5,10-Methylenetetrahydrofolate. 5,10-Methylenetetrahydrofolate + Glycine + H2O <=> Tetrahydrofolate + L-Serine (R00945, EC 2.1.2.1). Catalysed by glycine hydroxymethyltransferase: glyA1 (AIF0345_2319), glyA1 (NCTC12972_00339).
2. 5,10-Methylenetetrahydrofolate <=> 5,10-Methenyltetrahydrofolate. 5,10-Methylenetetrahydrofolate + NADP+ <=> 5,10-Methenyltetrahydrofolate + NADPH (R01220, EC 1.5.1.5). Catalysed by methylenetetrahydrofolate dehydrogenase (NADP+) / methenyltetrahydrofolate cyclohydrolase: folD (AIF0345_2318), folD (NCTC12972_00340).
3. 5,10-Methenyltetrahydrofolate <=> 10-Formyltetrahydrofolate. 5,10-Methenyltetrahydrofolate + H2O <=> 10-Formyltetrahydrofolate + H+ (R01655, EC 3.5.4.9). Catalysed by methylenetetrahydrofolate dehydrogenase (NADP+) / methenyltetrahydrofolate cyclohydrolase: folD.
4. 10-Formyltetrahydrofolate <=> Tetrahydrofolate. Tetrahydrofolate + Formate + ATP <=> ADP + Orthophosphate + 10-Formyltetrahydrofolate (R00943, EC 6.3.4.3). Catalysed by formate--tetrahydrofolate ligase: fhs (AIF0345_1150).

## Pantothenate biosynthesis, valine/L-aspartate => pantothenate (module M00119, complete in this genome)
1. L-Valine <=> 3-Methyl-2-oxobutanoic acid. Reaction R01214 (ilvE), as in step 5 of module M00019.
2. 3-Methyl-2-oxobutanoic acid <=> 2-Dehydropantoate. 5,10-Methylenetetrahydrofolate + 3-Methyl-2-oxobutanoic acid + H2O <=> Tetrahydrofolate + 2-Dehydropantoate (R01226, EC 2.1.2.11). Catalysed by 3-methyl-2-oxobutanoate hydroxymethyltransferase: panB (AIF0345_1521), panB (NCTC12972_00722).
3. 2-Dehydropantoate <=> (R)-Pantoate. Reaction R02472. No gene is listed for this step.
4. New starting compound: L-Aspartate <=> beta-Alanine. L-Aspartate <=> beta-Alanine + CO2 (R00489, EC 4.1.1.11). Catalysed by aspartate 1-decarboxylase: panD (AIF0345_2713), panD (NCTC12972_01533).
5. (R)-Pantoate + beta-Alanine <=> Pantothenate. ATP + (R)-Pantoate + beta-Alanine <=> AMP + Diphosphate + Pantothenate (R02473, EC 6.3.2.1). Catalysed by pantoate--beta-alanine ligase: panC (AIF0345_2714), panC (NCTC12972_01534).

## UDP-Glc biosynthesis, Glc => UDP-Glc (module M00549, complete in this genome)
1. alpha-D-Glucose <=> alpha-D-Glucose 6-phosphate. Reaction R01786 (glkA_2, nanK_1, nanK_2, glkA_1, mak, glcK), as in step 1 of module M00001. Alternatively: Reaction R02189 (ppgK_1, ppgK_2), as in step 1 of module M00001.
2. alpha-D-Glucose 6-phosphate <=> D-Glucose 1-phosphate. D-Glucose 1-phosphate <=> alpha-D-Glucose 6-phosphate (R00959, EC 5.4.2.2). Catalysed by phosphoglucomutase: pgm (AIF0345_0140), pgm (NCTC12972_01864).
3. D-Glucose 1-phosphate <=> UDP-glucose. UTP + D-Glucose 1-phosphate <=> Diphosphate + UDP-glucose (R00289, EC 2.7.7.9). Catalysed by UTP--glucose-1-phosphate uridylyltransferase: NCTC12972_00889.

## Glycine cleavage system (module M00621, complete in this genome)
1. Glycine + Lipoylprotein <=> [Protein]-S8-aminomethyldihydrolipoyllysine + CO2 (R03425, EC 1.4.4.2). Catalysed by glycine cleavage system P protein (glycine dehydrogenase): gcvP (AIF0345_1153).
2. [Protein]-S8-aminomethyldihydrolipoyllysine + Tetrahydrofolate <=> Dihydrolipoylprotein + 5,10-Methylenetetrahydrofolate + Ammonia (R04125, EC 2.1.2.10). Catalysed by glycine cleavage system T protein (aminomethyltransferase): gcvT_2 (AIF0345_1152).
3. Dihydrolipoylprotein <=> Lipoylprotein. Dihydrolipoylprotein + NAD+ <=> Lipoylprotein + NADH + H+ (R03815, EC 1.8.1.4). Catalysed by dihydrolipoyl dehydrogenase: pdhD.
4. From the substrate of step 2: Glycine + Tetrahydrofolate <=> Ammonia + 5,10-Methylenetetrahydrofolate. Glycine + Tetrahydrofolate + NAD+ <=> 5,10-Methylenetetrahydrofolate + Ammonia + CO2 + NADH + H+ (R01221, EC 1.4.1.27). Catalysed by glycine cleavage system P protein (glycine dehydrogenase): gcvP; dihydrolipoyl dehydrogenase: pdhD; glycine cleavage system T protein (aminomethyltransferase): gcvT_2; glycine cleavage system H protein: gcvH (AIF0345_1151).

## Leucine biosynthesis, 2-oxoisovalerate => 2-oxoisocaproate (module M00432, complete in this genome)
1. 3-Methyl-2-oxobutanoic acid + Acetyl-CoA <=> alpha-Isopropylmalate. alpha-Isopropylmalate + CoA <=> Acetyl-CoA + 3-Methyl-2-oxobutanoic acid + H2O (R01213, EC 2.3.3.13). Catalysed by 2-isopropylmalate synthase: cimA (AIF0345_1285), leuA (AIF0345_1911), leuA (NCTC12972_01013).
2. alpha-Isopropylmalate => (2R,3S)-3-Isopropylmalate. alpha-Isopropylmalate <=> 2-Isopropylmaleate + H2O (R03968, EC 4.2.1.33). Catalysed by 3-isopropylmalate/(R)-2-methylmalate dehydratase large subunit: leuC (AIF0345_2004), leuC (NCTC12972_01132); 3-isopropylmalate/(R)-2-methylmalate dehydratase small subunit: leuD (AIF0345_2003), leuD (NCTC12972_01131). Then: (2R,3S)-3-Isopropylmalate <=> 2-Isopropylmaleate + H2O (R04001, EC 4.2.1.33). Catalysed by 3-isopropylmalate/(R)-2-methylmalate dehydratase large subunit: leuC; 3-isopropylmalate/(R)-2-methylmalate dehydratase small subunit: leuD.
3. (2R,3S)-3-Isopropylmalate <=> 4-Methyl-2-oxopentanoate. (2R,3S)-3-Isopropylmalate + NAD+ <=> (2S)-2-Isopropyl-3-oxosuccinate + NADH + H+ (R04426, EC 1.1.1.85). Catalysed by 3-isopropylmalate dehydrogenase: leuB (AIF0345_1275), leuB (NCTC12972_00410). Then: 4-Methyl-2-oxopentanoate + CO2 <=> (2S)-2-Isopropyl-3-oxosuccinate (R01652). Non-enzymatic.

## dTDP-L-Rha biosynthesis, Glc-1P => dTDP-L-Rha (module M00793, complete in this genome)
1. D-Glucose 1-phosphate <=> dTDP-glucose. dTTP + D-Glucose 1-phosphate <=> Diphosphate + dTDP-glucose (R02328, EC 2.7.7.24). Catalysed by glucose-1-phosphate thymidylyltransferase: rmlA (AIF0345_0854), rmlA (NCTC12972_00210).
2. dTDP-glucose <=> dTDP-4-oxo-6-deoxy-D-glucose. dTDP-glucose <=> dTDP-4-oxo-6-deoxy-D-glucose + H2O (R06513, EC 4.2.1.46). Catalysed by dTDP-glucose 4,6-dehydratase: rmlB (AIF0345_0835), rmlB (NCTC12972_00182).
3. dTDP-4-oxo-6-deoxy-D-glucose <=> dTDP-4-dehydro-beta-L-rhamnose (R06514, EC 5.1.3.13). Catalysed by dTDP-4-dehydrorhamnose 3,5-epimerase/reductase: rfbC (NCTC12972_00199).
4. dTDP-4-dehydro-beta-L-rhamnose <=> dTDP-L-rhamnose. dTDP-L-rhamnose + NADP+ <=> dTDP-4-dehydro-beta-L-rhamnose + NADPH + H+ (R02777, EC 1.1.1.133). Catalysed by dTDP-4-dehydrorhamnose 3,5-epimerase/reductase: rfbC.

## Lipoic acid biosynthesis, plants and bacteria, octanoyl-ACP => dihydrolipoyl-E2/H (module M00881, complete in this genome)
1. Octanoyl-[acp] <=> [Lipoyl-carrier protein E2]-N6-octanoyl-L-lysine. Octanoyl-[acp] + Lipoyl-carrier protein E2 <=> [Lipoyl-carrier protein E2]-N6-octanoyl-L-lysine + Acyl-carrier protein (R12427, EC 2.3.1.181). Catalysed by lipoyl(octanoyl) transferase: lipB (AIF0345_1534), lipB (NCTC12972_00732).
2. [Lipoyl-carrier protein E2]-N6-octanoyl-L-lysine <=> Enzyme N6-(dihydrolipoyl)lysine. [Lipoyl-carrier protein E2]-N6-octanoyl-L-lysine + [Fe-S] cluster scaffold protein carrying a [4Fe-4S]2+ cluster + 2 S-Adenosyl-L-methionine + 2 Reduced [2Fe-2S] ferredoxin + 8 H+ <=> Enzyme N6-(dihydrolipoyl)lysine + [Fe-S] cluster scaffold protein + 2 Hydrogen sulfide + 4 Fe2+ + 2 L-Methionine + 2 5'-Deoxyadenosine + 2 Oxidized [2Fe-2S] ferredoxin (R12423, EC 2.8.1.8). Catalysed by lipoyl synthase: lipA (AIF0345_1533), lipA (NCTC12972_00731).
3. From the substrate of step 1: Octanoyl-[acp] <=> [Glycine cleavage system H]-N6-octanoyl-L-lysine. Octanoyl-[acp] + Glycine cleavage system H <=> [Glycine cleavage system H]-N6-octanoyl-L-lysine + Acyl-carrier protein (R12428, EC 2.3.1.181). Catalysed by lipoyl(octanoyl) transferase: lipB.
4. [Glycine cleavage system H]-N6-octanoyl-L-lysine <=> Dihydrolipoylprotein. [Glycine cleavage system H]-N6-octanoyl-L-lysine + [Fe-S] cluster scaffold protein carrying a [4Fe-4S]2+ cluster + 2 S-Adenosyl-L-methionine + 2 Reduced [2Fe-2S] ferredoxin + 8 H+ <=> Dihydrolipoylprotein + [Fe-S] cluster scaffold protein + 2 Hydrogen sulfide + 4 Fe2+ + 2 L-Methionine + 2 5'-Deoxyadenosine + 2 Oxidized [2Fe-2S] ferredoxin (R12424, EC 2.8.1.8). Catalysed by lipoyl synthase: lipA.

## UDP-GalNAcA biosynthesis, UDP-GlcNAc => UDP-GalNAcA (module M01036, complete in this genome)
1. UDP-N-acetyl-alpha-D-glucosamine <=> UDP-N-acetyl-2-amino-2-deoxy-D-glucuronate. UDP-N-acetyl-alpha-D-glucosamine + 2 NAD+ + H2O <=> UDP-N-acetyl-2-amino-2-deoxy-D-glucuronate + 2 NADH + 2 H+ (R00421, EC 1.1.1.136). Catalysed by UDP-N-acetyl-D-glucosamine/UDP-N-acetyl-D-galactosamine dehydrogenase: wbpA_2 (AIF0345_2179), tuaD (NCTC12972_00421).
2. UDP-N-acetyl-2-amino-2-deoxy-D-glucuronate <=> UDP-N-acetyl-D-galactosaminuronic acid (R08706, EC 5.1.3.45). Catalysed by UDP-N-acetylglucosamine/UDP-N-acetyl-alpha-D-glucosaminouronate 4-epimerase: galE_2 (NCTC12972_00422).
3. From the substrate of step 1: UDP-N-acetyl-alpha-D-glucosamine <=> UDP-N-acetyl-D-galactosamine (R00418, EC 5.1.3.7). Catalysed by UDP-N-acetylglucosamine/UDP-N-acetyl-alpha-D-glucosaminouronate 4-epimerase: galE_2.
4. UDP-N-acetyl-D-galactosamine <=> UDP-N-acetyl-D-galactosaminuronic acid. UDP-N-acetyl-D-galactosamine + 2 NAD+ + H2O <=> UDP-N-acetyl-D-galactosaminuronic acid + 2 NADH + 2 H+ (R06894, EC 1.1.1.-). Catalysed by UDP-N-acetyl-D-glucosamine/UDP-N-acetyl-D-galactosamine dehydrogenase: wbpA_2, tuaD.

## Serine biosynthesis, glycerate-3P => serine (module M00020, complete in this genome)
1. 3-Phospho-D-glycerate <=> 3-Phosphonooxypyruvate. 3-Phospho-D-glycerate + NAD+ <=> 3-Phosphonooxypyruvate + NADH + H+ (R01513, EC 1.1.1.95). Catalysed by D-3-phosphoglycerate dehydrogenase / 2-oxoglutarate reductase: serA (AIF0345_3286), serA (NCTC12972_01954).
2. 3-Phosphonooxypyruvate <=> O-Phospho-L-serine. O-Phospho-L-serine + 2-Oxoglutarate <=> 3-Phosphonooxypyruvate + L-Glutamate (R04173, EC 2.6.1.52). Catalysed by phosphoserine aminotransferase: serC (AIF0345_3287), serC (NCTC12972_01953).
3. O-Phospho-L-serine <=> L-Serine. O-Phospho-L-serine + H2O <=> L-Serine + Orthophosphate (R00582, EC 3.1.3.3). Catalysed by phosphoserine phosphatase: serB (AIF0345_1899), serB_1 (NCTC12972_00997).

## C10-C20 isoprenoid biosynthesis, bacteria (module M00364, complete in this genome)
1. Dimethylallyl diphosphate + Isopentenyl diphosphate <=> Geranyl diphosphate. Dimethylallyl diphosphate + Isopentenyl diphosphate <=> Diphosphate + Geranyl diphosphate (R01658, EC 2.5.1.1). Catalysed by geranylgeranyl diphosphate synthase, type I: sdsA (AIF0345_1875), ispB (NCTC12972_00972).
2. Geranyl diphosphate + Isopentenyl diphosphate <=> trans,trans-Farnesyl diphosphate. Geranyl diphosphate + Isopentenyl diphosphate <=> Diphosphate + trans,trans-Farnesyl diphosphate (R02003, EC 2.5.1.10). Catalysed by geranylgeranyl diphosphate synthase, type I: sdsA, ispB.
3. trans,trans-Farnesyl diphosphate + Isopentenyl diphosphate <=> Geranylgeranyl diphosphate. trans,trans-Farnesyl diphosphate + Isopentenyl diphosphate <=> Diphosphate + Geranylgeranyl diphosphate (R02061, EC 2.5.1.29). Catalysed by geranylgeranyl diphosphate synthase, type I: sdsA, ispB.

## Proline biosynthesis, glutamate => proline (module M00015, complete in this genome)
1. L-Glutamate <=> L-Glutamyl 5-phosphate. ATP + L-Glutamate <=> ADP + L-Glutamyl 5-phosphate (R00239, EC 2.7.2.11). Catalysed by glutamate 5-kinase: proB (AIF0345_1977), proB (NCTC12972_01089).
2. L-Glutamyl 5-phosphate <=> L-Glutamate 5-semialdehyde. L-Glutamate 5-semialdehyde + Orthophosphate + NADP+ <=> L-Glutamyl 5-phosphate + NADPH + H+ (R03313, EC 1.2.1.41). Catalysed by glutamate-5-semialdehyde dehydrogenase: proA (AIF0345_1973), proA (NCTC12972_01087).
3. L-Glutamate 5-semialdehyde <=> (S)-1-Pyrroline-5-carboxylate. L-Glutamate 5-semialdehyde <=> (S)-1-Pyrroline-5-carboxylate + H2O (R03314). Non-enzymatic.
4. (S)-1-Pyrroline-5-carboxylate <=> L-Proline. L-Proline + NADP+ <=> (S)-1-Pyrroline-5-carboxylate + NADPH + H+ (R01251, EC 1.5.1.2). Catalysed by pyrroline-5-carboxylate reductase: proC (AIF0345_2189), proC (NCTC12972_01204).

## Dissimilatory nitrate reduction, nitrate => ammonia (module M00530, complete in this genome)
1. Nitrate <=> Nitrite. Nitrite + Acceptor + H2O <=> Nitrate + Reduced acceptor (R00798, EC 1.7.99.-). Catalysed by nitrate reductase / nitrite oxidoreductase, alpha subunit: narG (AIF0345_0906); nitrate reductase / nitrite oxidoreductase, beta subunit: narH (AIF0345_0905); nitrate reductase gamma subunit: narX (AIF0345_0903). Alternatively: Nitrate + Hydroquinone <=> Nitrite + Quinone + H2O (R09497, EC 1.7.5.1). Catalysed by nitrate reductase / nitrite oxidoreductase, alpha subunit: narG; nitrate reductase / nitrite oxidoreductase, beta subunit: narH; nitrate reductase gamma subunit: narX.
2. Nitrite <=> Ammonia. Ammonia + 2 H2O + 6 Ferricytochrome c <=> Nitrite + 6 Ferrocytochrome c + 6 H+ (R05712, EC 1.7.2.2). Catalysed by nitrite reductase (cytochrome c-552): nrfA (AIF0345_2908); cytochrome c nitrite reductase small subunit: nrfH (AIF0345_2909).

## Pyruvate oxidation, pyruvate => acetyl-CoA (module M00307, complete in this genome)
1. Pyruvate + Thiamin diphosphate => 2-(alpha-Hydroxyethyl)thiamine diphosphate. Pyruvate + Thiamin diphosphate <=> 2-(alpha-Hydroxyethyl)thiamine diphosphate + CO2 (R00014, EC 1.2.4.1, 2.2.1.6). Catalysed by pyruvate dehydrogenase E1 component: aceE (AIF0345_1472), aceE (NCTC12972_00708); acetolactate synthase I/II/III large subunit: ilvB1; acetolactate synthase I/III small subunit: ilvH.
2. 2-(alpha-Hydroxyethyl)thiamine diphosphate + Enzyme N6-(lipoyl)lysine <=> [Dihydrolipoyllysine-residue acetyltransferase] S-acetyldihydrolipoyllysine + Thiamin diphosphate (R03270, EC 1.2.4.1). Catalysed by pyruvate dehydrogenase E1 component: aceE.
3. [Dihydrolipoyllysine-residue acetyltransferase] S-acetyldihydrolipoyllysine => Acetyl-CoA + Enzyme N6-(dihydrolipoyl)lysine. Acetyl-CoA + Enzyme N6-(dihydrolipoyl)lysine <=> CoA + [Dihydrolipoyllysine-residue acetyltransferase] S-acetyldihydrolipoyllysine (R02569, EC 2.3.1.12). Catalysed by pyruvate dehydrogenase E2 component (dihydrolipoyllysine-residue acetyltransferase): dlaT (NCTC12972_00734).
* Alternative to steps 1-3: Pyruvate <=> Acetyl-CoA. Pyruvate + CoA + NAD+ <=> Acetyl-CoA + CO2 + NADH + H+ (R00209, EC 1.2.1.104). Catalysed by pyruvate dehydrogenase E1 component: aceE; dihydrolipoyl dehydrogenase: pdhD; pyruvate dehydrogenase E2 component (dihydrolipoyllysine-residue acetyltransferase): dlaT. Alternatively: 2 Reduced ferredoxin + Acetyl-CoA + CO2 + 2 H+ <=> 2 Oxidized ferredoxin + Pyruvate + CoA (R01196, EC 1.2.7.1). Catalysed by pyruvate ferredoxin oxidoreductase alpha subunit: porA (NCTC12972_00899); pyruvate ferredoxin oxidoreductase beta subunit: porB (NCTC12972_00898); pyruvate ferredoxin oxidoreductase gamma subunit: porC (NCTC12972_00900).
4. Enzyme N6-(dihydrolipoyl)lysine <=> Enzyme N6-(lipoyl)lysine. Reaction R07618 (pdhD), as in step 6 of module M00009.

## Arginine biosynthesis, ornithine => arginine (module M00844, complete in this genome)
1. Carbamoyl phosphate + L-Ornithine <=> L-Citrulline. Carbamoyl phosphate + L-Ornithine <=> Orthophosphate + L-Citrulline (R01398, EC 2.1.3.3). Catalysed by ornithine carbamoyltransferase: argF_1 (AIF0345_1641), argF_2 (AIF0345_3091), argF (NCTC12972_02116).
